One subsystem of filtered-Reactions.tbl (DriesClose/Validation-PaRMMoSaHN), a genome-scale metabolic model of an organism or community that the file does not name: 13 reactions and 1 gene.

1. ATP:2'-deoxy-5-hydroxymethylcytidine-5'-diphosphate phosphotransferase, EC 2.7.4.6
   ATP + 2'-Deoxy-5-hydroxymethylcytidine-5'-diphosphate <-> ADP + 2'-Deoxy-5-hydroxymethylcytidine-5'-triphosphate  (cytosol)
   Genes: KMAKEL_14685

2. ATP:UDP phosphotransferase, EC 2.7.4.6
   ATP + UDP <-> ADP + UTP  (cytosol)
   Genes: KMAKEL_14685

3. ATP:GDP phosphotransferase, EC 2.7.4.6
   ATP + GDP <-> ADP + GTP  (cytosol)
   Genes: KMAKEL_14685

4. ATP:nucleoside-diphosphate phosphotransferase, EC 2.7.4.6
   ATP + NDP <-> ADP + NTP  (cytosol)
   Genes: KMAKEL_14685

5. ATP:CDP phosphotransferase, EC 2.7.4.6
   ATP + CDP <-> ADP + CTP  (cytosol)
   Genes: KMAKEL_14685

6. ATP:IDP phosphotransferase, EC 2.7.4.6
   ATP + IDP <-> ADP + ITP  (cytosol)
   Genes: KMAKEL_14685

7. ATP:dAMP phosphotransferase, EC 2.7.4.3
   H+ + ATP + dAMP <-> ADP + dADP  (cytosol)
   Genes: KMAKEL_14685

8. ATP:dADP phosphotransferase, EC 2.7.4.6
   ATP + dADP <-> ADP + dATP  (cytosol)
   Genes: KMAKEL_14685

9. ATP:dGDP phosphotransferase, EC 2.7.4.6
   ATP + dGDP <-> ADP + dGTP  (cytosol)
   Genes: KMAKEL_14685

10. ATP:dTDP phosphotransferase, EC 2.7.4.6
   ATP + dTDP <-> ADP + TTP  (cytosol)
   Genes: KMAKEL_14685

11. ATP:dCDP phosphotransferase, EC 2.7.4.6
   ATP + dCDP <-> ADP + dCTP  (cytosol)
   Genes: KMAKEL_14685

12. ATP:dUDP phosphotransferase, EC 2.7.4.6
   ATP + dUDP <-> ADP + dUTP  (cytosol)
   Genes: KMAKEL_14685

13. ATP:dIDP phosphotransferase, EC 2.7.4.6
   ATP + dIDP <-> ADP + dITP  (cytosol)
   Genes: KMAKEL_14685

Subsystem: purine deoxyribonucleosides salvage